type IV lipoteichoic acid biosynthesis (S. pneumoniae) in an organism or community that the file does not name
Subsystem of Mergem of  translated to metanetx (mergem v1.1.0) (natJimenez/eukaryo_methods), a genome-scale metabolic model of an organism or community that the file does not name. It holds 3 reactions and 11 genes.

1. D-ribitol-5-phosphate cytidylyltransferase
   CTP + D-ribitol 5-phosphate + H+ -> CDP-ribitol + diphosphate  (cytosol)
   Genes: gp_EGW__ZERO____EIGHT____ONE____FIVE____THREE______FOUR____SIX______ONE__

2. choline kinase
   choline + ATP -> phosphocholine + H+ + ADP  (cytosol)
   Genes: gp_EGW__ONE____THREE____SEVEN____EIGHT____ZERO______FOUR____SIX______ONE__ or gp_EGW__ONE____THREE____SEVEN____SEVEN____NINE______FOUR____SIX______ONE__ or gp_EGW__ONE____FOUR____ZERO____FOUR____TWO______FOUR____SIX______ONE__ or gp_EGW__ONE____TWO____THREE____SIX____ZERO______FOUR____SIX______ONE__ or gp_EGW__ZERO____TWO____TWO____FOUR____ZERO______FOUR____SIX______ONE__ or gp_EGV__NINE____SEVEN____EIGHT____SEVEN____ZERO______FOUR____SIX______ONE__

3. CTP:phosphocholine cytidylyltransferase
   CTP + phosphocholine + H+ -> CDP-choline + diphosphate  (cytosol)
   Genes: gp_EGV__NINE____SIX____THREE____EIGHT____SIX______FOUR____SIX______ONE__ or gp_EGV__NINE____SIX____TWO____FIVE____NINE______FOUR____SIX______ONE__ or gp_EGV__NINE____SIX____TWO____FIVE____EIGHT______FOUR____SIX______ONE__ or gp_EGW__ONE____FOUR____ONE____ZERO____SIX______FOUR____SIX______ONE__